A KEGG organism pathway
Organism: Aureimonas sp. OT7 (Prokaryotes > Bacteria > Alphaproteobacteria > Aureimonas)
The steps and any description are KEGG's general ones. This genome's genes are matched to them by orthology.

[Reactions]
  L-Selenocysteine => L-Alanine + Hydrogen selenide. L-Selenocysteine + Reduced acceptor <=> Hydrogen selenide + L-Alanine + Acceptor (R03599, EC 4.4.1.16). Catalysed by cysteine desulfurase / selenocysteine lyase: IGS74_13450.
  Hydrogen selenide => Selenophosphoric acid. ATP + Hydrogen selenide + H2O <=> AMP + Selenophosphoric acid + Orthophosphate (R03595, EC 2.7.9.3). Catalysed by selenide, water dikinase: selD (IGS74_01515).
  L-Seryl-tRNA(Sec) + Selenophosphoric acid => L-Selenocysteinyl-tRNA(Sec). L-Seryl-tRNA(Sec) + Selenophosphoric acid <=> L-Selenocysteinyl-tRNA(Sec) + Orthophosphate (R08219, EC 2.9.1.1). Catalysed by L-seryl-tRNA(Ser) seleniumtransferase: IGS74_01490.
  Selenate => Adenylyl selenate. ATP + Selenate <=> Diphosphate + Adenylyl selenate (R04929, EC 2.7.7.4). Catalysed by sulfate adenylyltransferase subunit 1: cysN (IGS74_00220); sulfate adenylyltransferase subunit 2: cysD (IGS74_00215).
  L-Selenocystathionine => Selenohomocysteine. L-Selenocystathionine + H2O <=> Selenohomocysteine + Ammonia + Pyruvate (R04941, EC 4.4.1.13). Catalysed by cysteine-S-conjugate beta-lyase: metC (IGS74_14555).
  Selenohomocysteine => L-Selenomethionine. Selenohomocysteine + 5-Methyltetrahydropteroyltri-L-glutamate <=> L-Selenomethionine + Tetrahydropteroyltri-L-glutamate (R09365, EC 2.1.1.13, 2.1.1.14). Catalysed by 5-methyltetrahydrofolate--homocysteine methyltransferase: metH (IGS74_07165); 5-methyltetrahydropteroyltriglutamate--homocysteine methyltransferase: IGS74_16155.
  L-Selenomethionine => Selenomethionyl-tRNA(Met). ATP + L-Selenomethionine + tRNA(Met) <=> AMP + Diphosphate + Selenomethionyl-tRNA(Met) (R04773, EC 6.1.1.10). Catalysed by methionyl-tRNA synthetase: IGS74_11880.
  Selenite => Hydrogen selenide. Hydrogen selenide + 3 NADP+ + 3 H2O <=> Selenite + 3 NADPH + 5 H+ (R03596, EC 1.8.1.9). Catalysed by thioredoxin reductase (NADPH): trxB (IGS74_06300).
  Methylselenic acid => Methaneselenol. 2 NADPH + 2 H+ + Methylselenic acid <=> 2 NADP+ + 2 H2O + Methaneselenol (R09372, EC 1.8.1.9). Catalysed by thioredoxin reductase (NADPH): trxB.

This pathway is Selenocompound metabolism - Aureimonas sp. OT7.
KEGG pathway aala00450
Class: Metabolism > Metabolism of other amino acids
